A KEGG organism pathway
Organism: Paenarthrobacter sp. GOM3 (Prokaryotes > Bacteria > Actinomycetota > Paenarthrobacter) (part 2 of 3)
The steps and any description are KEGG's general ones. This genome's genes are matched to them by orthology.

[Reaction sequence 16 (genes listed for only part of it)]
(5) From the product of step 3: Glyoxylate + L-Glutamate <=> 2-Oxoglutarate + Glycine. Glycine + 2-Oxoglutarate <=> Glyoxylate + L-Glutamate (R00372, EC 2.6.1.44, 2.6.1.-). Catalysed by alanine-glyoxylate transaminase / serine-glyoxylate transaminase / serine-pyruvate transaminase: IRJ34_17430; 2-aminoadipate transaminase: IRJ34_09620, IRJ34_19320.
- Alternative to step 5: Glyoxylate => Glycine. L-Alanine + Glyoxylate <=> Pyruvate + Glycine (R00369, EC 2.6.1.44, 2.6.1.-). Catalysed by alanine-glyoxylate transaminase / serine-glyoxylate transaminase / serine-pyruvate transaminase: IRJ34_17430; 2-aminoadipate transaminase: IRJ34_09620, IRJ34_19320.
(6) Glycine <=> L-Serine. 5,10-Methylenetetrahydrofolate + Glycine + H2O <=> Tetrahydrofolate + L-Serine (R00945, EC 2.1.2.1). Catalysed by glycine hydroxymethyltransferase: glyA (IRJ34_05935), glyA (IRJ34_19005), glyA (IRJ34_19760).
(7) L-Serine + Glyoxylate <=> Hydroxypyruvate + Glycine (R00588, EC 2.6.1.45). Catalysed by alanine-glyoxylate transaminase / serine-glyoxylate transaminase / serine-pyruvate transaminase: IRJ34_17430.
(8) Hydroxypyruvate <=> D-Glycerate. Reaction R01388 or R01392. No gene is listed for this step.
(9) D-Glycerate <=> 3-Phospho-D-glycerate. Reaction R01514. No gene is listed for this step.
(10) From the product of step 7: Glycine <=> Ammonia. Glycine + Tetrahydrofolate + NAD+ <=> 5,10-Methylenetetrahydrofolate + Ammonia + CO2 + NADH + H+ (R01221, EC 1.4.1.27). Catalysed by glycine cleavage system P protein (glycine dehydrogenase): gcvP (IRJ34_04680), gcvP (IRJ34_19775); dihydrolipoyl dehydrogenase: lpdA (IRJ34_08790); glycine cleavage system T protein (aminomethyltransferase): gcvT (IRJ34_04685), gcvT (IRJ34_19770); glycine cleavage system H protein: gcvH (IRJ34_04690), gcvH (IRJ34_08410), gcvH (IRJ34_19765).

[Reaction sequence 17]
(1) Chorismate <=> Anthranilate. Chorismate + Ammonia <=> Anthranilate + Pyruvate + H2O (R00985, EC 4.1.3.27). Catalysed by anthranilate synthase component I: IRJ34_09190. Alternatively: Chorismate + L-Glutamine <=> Anthranilate + Pyruvate + L-Glutamate (R00986, EC 4.1.3.27). Catalysed by anthranilate synthase component I: IRJ34_09190.
(2) Anthranilate <=> N-(5-Phospho-D-ribosyl)anthranilate. N-(5-Phospho-D-ribosyl)anthranilate + Diphosphate <=> Anthranilate + 5-Phospho-alpha-D-ribose 1-diphosphate (R01073, EC 2.4.2.18). Catalysed by anthranilate phosphoribosyltransferase: trpD (IRJ34_11145).
(3) N-(5-Phospho-D-ribosyl)anthranilate <=> 1-(2-Carboxyphenylamino)-1-deoxy-D-ribulose 5-phosphate (R03509, EC 5.3.1.24). Catalysed by phosphoribosylanthranilate isomerase: IRJ34_17555; phosphoribosyl isomerase A: priA.
(4) 1-(2-Carboxyphenylamino)-1-deoxy-D-ribulose 5-phosphate <=> Indoleglycerol phosphate. 1-(2-Carboxyphenylamino)-1-deoxy-D-ribulose 5-phosphate <=> Indoleglycerol phosphate + CO2 + H2O (R03508, EC 4.1.1.48). Catalysed by indole-3-glycerol phosphate synthase: trpC (IRJ34_09205).
(5) Indoleglycerol phosphate <=> L-Tryptophan. L-Serine + Indoleglycerol phosphate <=> L-Tryptophan + D-Glyceraldehyde 3-phosphate + H2O (R02722, EC 4.2.1.20). Catalysed by tryptophan synthase alpha chain: trpA (IRJ34_09215); tryptophan synthase beta chain: trpB (IRJ34_09210).

[Reaction sequence 18 (genes listed for only part of it)]
(1) Acetyl-CoA + Oxaloacetate <=> Citrate. Citrate + CoA <=> Acetyl-CoA + H2O + Oxaloacetate (R00351, EC 2.3.3.1, 2.3.3.5). Catalysed by citrate synthase: IRJ34_14015; 2-methylcitrate synthase: IRJ34_08315.
(2) Citrate <=> cis-Aconitate. Citrate <=> cis-Aconitate + H2O (R01325, EC 4.2.1.3). Catalysed by aconitate hydratase A / 2-methylisocitrate dehydratase: acnA (IRJ34_08960).
(3) cis-Aconitate <=> Isocitrate. Isocitrate <=> cis-Aconitate + H2O (R01900, EC 4.2.1.3). Catalysed by aconitate hydratase A / 2-methylisocitrate dehydratase: acnA.
(4) Isocitrate <=> Glyoxylate. Isocitrate <=> Succinate + Glyoxylate (R00479, EC 4.1.3.1). Catalysed by isocitrate/methylisocitrate lyase: aceA (IRJ34_03280).
(5) Acetyl-CoA + Glyoxylate <=> (S)-Malate. (S)-Malate + CoA <=> Acetyl-CoA + H2O + Glyoxylate (R00472, EC 2.3.3.9). Catalysed by malate synthase: aceB (IRJ34_03275), aceB (IRJ34_16725).
(6) (S)-Malate <=> Oxaloacetate. Reaction R00342. No gene is listed for this step.

[Reaction sequence 19 (genes listed for only part of it)]
(1) D-Glucose 1-phosphate <=> ADP-glucose. ATP + D-Glucose 1-phosphate <=> Diphosphate + ADP-glucose (R00948, EC 2.7.7.27). Catalysed by glucose-1-phosphate adenylyltransferase: glgC (IRJ34_10795).
(2) ADP-glucose <=> Amylose. Reaction R02421. No gene is listed for this step.
(3) Amylose <=> Starch (R02110, EC 2.4.1.18). Catalysed by 1,4-alpha-glucan branching enzyme: IRJ34_04100.
(4) Starch <=> Maltodextrin. Starch + n H2O <=> (n+1) Maltodextrin (R11261, EC 3.2.1.68). Catalysed by isoamylase: glgX (IRJ34_14510).
(5) Maltodextrin <=> 1-alpha-D-[(1->4)-alpha-D-Glucosyl](n-1)-alpha-D-glucopyranoside (R01824, EC 5.4.99.15). Catalysed by (1->4)-alpha-D-glucan 1-alpha-D-glucosylmutase: treY (IRJ34_14505).
(6) 1-alpha-D-[(1->4)-alpha-D-Glucosyl](n-1)-alpha-D-glucopyranoside <=> alpha,alpha-Trehalose. 1-alpha-D-[(1->4)-alpha-D-Glucosyl](n-1)-alpha-D-glucopyranoside + H2O <=> alpha,alpha-Trehalose + Maltodextrin (R11256, EC 3.2.1.141). Catalysed by maltooligosyltrehalose trehalohydrolase: treZ (IRJ34_14500).

[Reaction sequence 20 (genes listed for only part of it)]
(1) Ammonia <=> L-Glutamine. ATP + L-Glutamate + Ammonia <=> ADP + Orthophosphate + L-Glutamine (R00253, EC 6.3.1.2). Catalysed by glutamine synthetase: glnA (IRJ34_08670), glnA (IRJ34_08715).
(2) L-Glutamine <=> Carbamoyl phosphate. 2 ATP + L-Glutamine + HCO3- + H2O <=> 2 ADP + Orthophosphate + L-Glutamate + Carbamoyl phosphate (R00575, EC 6.3.5.5). Catalysed by carbamoyl-phosphate synthase large subunit: carB (IRJ34_11425); carbamoyl-phosphate synthase small subunit: carA (IRJ34_11430).
(3) Carbamoyl phosphate <=> L-Citrulline. Carbamoyl phosphate + L-Ornithine <=> Orthophosphate + L-Citrulline (R01398, EC 2.1.3.3). Catalysed by ornithine carbamoyltransferase: argF (IRJ34_08195).
(4) L-Citrulline <=> N-(L-Arginino)succinate. ATP + L-Citrulline + L-Aspartate <=> AMP + Diphosphate + N-(L-Arginino)succinate (R01954, EC 6.3.4.5). Catalysed by argininosuccinate synthase: IRJ34_08205.
(5) N-(L-Arginino)succinate <=> L-Arginine. N-(L-Arginino)succinate <=> Fumarate + L-Arginine (R01086, EC 4.3.2.1). Catalysed by argininosuccinate lyase: argH (IRJ34_08210).
(6) L-Arginine <=> CO2 + Ammonia. Reaction R13308. No gene is listed for this step.

[Reaction sequence 21]
(1) Chorismate <=> Prephenate (R01715, EC 5.4.99.5). Catalysed by chorismate mutase: IRJ34_13555.
(2) Prephenate <=> Phenylpyruvate. Prephenate <=> Phenylpyruvate + H2O + CO2 (R01373, EC 4.2.1.51). Catalysed by prephenate dehydratase: pheA (IRJ34_00430), IRJ34_17965.
(3) Phenylpyruvate <=> L-Phenylalanine. L-Phenylalanine + 2-Oxoglutarate <=> Phenylpyruvate + L-Glutamate (R00694, EC 2.6.1.1, 2.6.1.9). Catalysed by aspartate aminotransferase: IRJ34_07825, IRJ34_14880; histidinol-phosphate aminotransferase: IRJ34_08030, IRJ34_19365.

[Further reactions]
- OPC8-CoA <=> trans-2-Enoyl-OPC8-CoA. OPC8-CoA + FAD <=> trans-2-Enoyl-OPC8-CoA + FADH2 (R07888, EC 1.3.3.6). Catalysed by acyl-CoA oxidase: IRJ34_10805.
- 3-Oxo-OPC8-CoA <=> OPC6-CoA. OPC6-CoA + Acetyl-CoA <=> CoA + 3-Oxo-OPC8-CoA (R07891, EC 2.3.1.16). Catalysed by acetyl-CoA acyltransferase: IRJ34_08995.
- OPC6-CoA <=> trans-2-Enoyl-OPC6-CoA. OPC6-CoA + FAD <=> trans-2-Enoyl-OPC6-CoA + FADH2 (R07892, EC 1.3.3.6). Catalysed by acyl-CoA oxidase: IRJ34_10805.
- 3-Oxo-OPC6-CoA <=> OPC4-CoA. OPC4-CoA + Acetyl-CoA <=> CoA + 3-Oxo-OPC6-CoA (R07895, EC 2.3.1.16). Catalysed by acetyl-CoA acyltransferase: IRJ34_08995.
- OPC4-CoA <=> trans-2-Enoyl-OPC4-CoA. OPC4-CoA + FAD <=> trans-2-Enoyl-OPC4-CoA + FADH2 (R07896, EC 1.3.3.6). Catalysed by acyl-CoA oxidase: IRJ34_10805.
- 3-Oxo-OPC4-CoA <=> (+)-7-Isojasmonic acid CoA. (+)-7-Isojasmonic acid CoA + Acetyl-CoA <=> CoA + 3-Oxo-OPC4-CoA (R07899, EC 2.3.1.16). Catalysed by acetyl-CoA acyltransferase: IRJ34_08995.
- Acetyl-CoA <=> Acetoacetyl-CoA. 2 Acetyl-CoA <=> CoA + Acetoacetyl-CoA (R00238, EC 2.3.1.16, 2.3.1.9). Catalysed by acetyl-CoA C-acetyltransferase: IRJ34_01975, IRJ34_06190, IRJ34_10670, IRJ34_10815, IRJ34_14825; acetyl-CoA acyltransferase: IRJ34_08995.
- 2-Methoxy-6-all-trans-polyprenyl-1,4-benzoquinol <=> 5-Methoxy-2-methyl-3-(all-trans-polyprenyl)benzene-1,4-diol. S-Adenosyl-L-methionine + 2-Methoxy-6-all-trans-polyprenyl-1,4-benzoquinol <=> S-Adenosyl-L-homocysteine + 5-Methoxy-2-methyl-3-(all-trans-polyprenyl)benzene-1,4-diol (R09737, EC 2.1.1.201). Catalysed by demethylmenaquinone methyltransferase / 2-methoxy-6-polyprenyl-1,4-benzoquinol methylase: IRJ34_15565.
- D-Fructose 6-phosphate <=> D-Mannose 6-phosphate. D-Mannose 6-phosphate <=> D-Fructose 6-phosphate (R00772, EC 5.3.1.8). Catalysed by mannose-6-phosphate isomerase: manA (IRJ34_06320), manA (IRJ34_09435).
- D-Mannose 6-phosphate <=> D-Mannose 1-phosphate (R01818, EC 5.4.2.8). Catalysed by phosphomannomutase: IRJ34_03815, IRJ34_06660.
- D-Mannose 1-phosphate <=> GDP-mannose. GTP + D-Mannose 1-phosphate <=> Diphosphate + GDP-mannose (R00885, EC 2.7.7.13). Catalysed by mannose-1-phosphate guanylyltransferase: IRJ34_06045.
- L-Galactose <=> L-Galactono-1,4-lactone. L-Galactose + NAD+ <=> L-Galactono-1,4-lactone + NADH + H+ (R07675, EC 1.1.1.122). Catalysed by D-threo-aldose 1-dehydrogenase: IRJ34_18900.
- Anthranilate <=> Anthraniloyl-CoA. ATP + Anthranilate + CoA <=> AMP + Diphosphate + Anthraniloyl-CoA (R00982, EC 6.2.1.32). Catalysed by 2-aminobenzoate-CoA ligase: IRJ34_19940.
- Anthraniloyl-CoA <=> 2-Methylquinolin-4-ol. Anthraniloyl-CoA + 2 Malonyl-CoA <=> 2-Methylquinolin-4-ol + 3 CO2 + 3 CoA (R12049, EC 2.3.1.-). Catalysed by acyl carrier protein: IRJ34_12245.
- Indoleglycerol phosphate <=> Indole. Indoleglycerol phosphate <=> Indole + D-Glyceraldehyde 3-phosphate (R02340, EC 4.2.1.20). Catalysed by tryptophan synthase alpha chain: trpA; tryptophan synthase beta chain: trpB.
- L-Methionine <=> S-Adenosyl-L-methionine. Orthophosphate + Diphosphate + S-Adenosyl-L-methionine <=> ATP + L-Methionine + H2O (R00177, EC 2.5.1.6). Catalysed by S-adenosylmethionine synthetase: metK (IRJ34_11395).
- L-Arogenate <=> L-Phenylalanine. L-Arogenate <=> L-Phenylalanine + H2O + CO2 (R00691, EC 4.2.1.51). Catalysed by prephenate dehydratase: pheA, IRJ34_17965.
- 3-Dehydroshikimate <=> 3,4-Dihydroxybenzoate. 3-Dehydroshikimate <=> 3,4-Dihydroxybenzoate + H2O (R01627, EC 4.2.1.118). Catalysed by 3-dehydroshikimate dehydratase: IRJ34_20020.
- Cadaverine => N-Hydroxycadaverine. Cadaverine + FADH2 + Oxygen <=> N-Hydroxycadaverine + FAD + H2O (R13598, EC 1.14.13.-). Catalysed by putrescine/cadaverine/1,3-diaminopropane N-hydroxylase: IRJ34_01190.
- trans,trans-Farnesyl diphosphate <=> di-trans,poly-cis-Undecaprenyl diphosphate. trans,trans-Farnesyl diphosphate + 8 Isopentenyl diphosphate <=> di-trans,poly-cis-Undecaprenyl diphosphate + 8 Diphosphate (R06447, EC 2.5.1.31). Catalysed by undecaprenyl diphosphate synthase: IRJ34_11230.
- Acyl-carrier protein + Malonyl-CoA <=> Malonyl-[acyl-carrier protein]. Malonyl-CoA + Acyl-carrier protein <=> CoA + Malonyl-[acyl-carrier protein] (R01626, EC 2.3.1.39). Catalysed by [acyl-carrier-protein] S-malonyltransferase: IRJ34_12235.
- Acetyl-CoA <=> Malonyl-CoA. ATP + Acetyl-CoA + HCO3- <=> ADP + Orthophosphate + Malonyl-CoA (R00742, EC 6.4.1.2). Catalysed by acetyl-CoA/propionyl-CoA/long-chain acyl-CoA carboxylase, biotin carboxylase, biotin carboxyl carrier protein: IRJ34_00250, IRJ34_06705.
- Acetaldehyde <=> Acetate. Acetaldehyde + NAD+ + H2O <=> Acetate + NADH + H+ (R00710, EC 1.2.1.3). Catalysed by aldehyde dehydrogenase (NAD+): IRJ34_10225.
- Acetate <=> Acetyl-CoA. ATP + Acetate + CoA <=> AMP + Diphosphate + Acetyl-CoA (R00235, EC 6.2.1.1). Catalysed by acetyl-CoA synthetase: IRJ34_02205, acs (IRJ34_02580), acs (IRJ34_16480), IRJ34_17250.
- Propanoyl-CoA + Acetyl-CoA <=> 2-Methylacetoacetyl-CoA. Propanoyl-CoA + Acetyl-CoA <=> CoA + 2-Methylacetoacetyl-CoA (R00927, EC 2.3.1.16). Catalysed by acetyl-CoA acyltransferase: IRJ34_08995.
- cis-beta-D-Glucosyl-2-hydroxycinnamate <=> cis-2-Hydroxycinnamate. cis-beta-D-Glucosyl-2-hydroxycinnamate + H2O <=> cis-2-Hydroxycinnamate + D-Glucose (R04998, EC 3.2.1.21). Catalysed by beta-glucosidase: IRJ34_02785; beta-glucosidase: IRJ34_09420, IRJ34_14780.
- Acetaldehyde <=> Acetate. Acetaldehyde + NADP+ + H2O <=> Acetate + NADPH + H+ (R00711, EC 1.2.1.-). Catalysed by aldehyde dehydrogenase: IRJ34_15365.
- Malonyl-CoA <=> Dodecanoyl-[acyl-carrier protein]. Malonyl-CoA + Acetyl-CoA <=> Dodecanoyl-[acyl-carrier protein] (R11671). Catalysed by 3-oxoacyl-[acyl-carrier protein] reductase: IRJ34_10715, IRJ34_10820; [acyl-carrier-protein] S-malonyltransferase: IRJ34_12235.
- L-Aspartate <=> Oxaloacetate. L-Aspartate + 2-Oxoglutarate <=> Oxaloacetate + L-Glutamate (R00355, EC 2.6.1.1). Catalysed by aspartate aminotransferase: IRJ34_07825, IRJ34_14880.
- Phosphoenolpyruvate + Glycerone <=> Pyruvate + Glycerone phosphate (R01012, EC 2.7.1.121). Catalysed by phosphoenolpyruvate---glycerone phosphotransferase subunit DhaK: dhaK (IRJ34_00785).
- Pyruvate <=> Phosphoenolpyruvate. ATP + Pyruvate + H2O <=> AMP + Phosphoenolpyruvate + Orthophosphate (R00199, EC 2.7.9.2). Catalysed by pyruvate, water dikinase: ppsA (IRJ34_09595).
- Pyruvate <=> Phosphoenolpyruvate. ATP + Pyruvate <=> ADP + Phosphoenolpyruvate (R00200, EC 2.7.1.40). Catalysed by pyruvate kinase: pyk (IRJ34_09235).
- Pyruvate <=> Acetyl-CoA. Pyruvate + CoA + NAD+ <=> Acetyl-CoA + CO2 + NADH + H+ (R00209, EC 1.2.1.104). Catalysed by pyruvate dehydrogenase E1 component: aceE (IRJ34_12225), aceE (IRJ34_16640); dihydrolipoyl dehydrogenase: lpdA; pyruvate dehydrogenase E2 component (dihydrolipoyllysine-residue acetyltransferase): sucB (IRJ34_08785).
- Oxaloacetate <=> Phosphoenolpyruvate. GTP + Oxaloacetate <=> GDP + Phosphoenolpyruvate + CO2 (R00431, EC 4.1.1.32). Catalysed by phosphoenolpyruvate carboxykinase (GTP): IRJ34_03800.
- Oxaloacetate <=> Phosphoenolpyruvate. ITP + Oxaloacetate <=> IDP + Phosphoenolpyruvate + CO2 (R00726, EC 4.1.1.32). Catalysed by phosphoenolpyruvate carboxykinase (GTP): IRJ34_03800.
- Sinapyl alcohol <=> Syringyl lignin (R03919, EC 1.11.1.21). Catalysed by catalase-peroxidase: katG (IRJ34_03125).
- Dopamine <=> 3,4-Dihydroxyphenylacetaldehyde. Dopamine + H2O + Oxygen <=> 3,4-Dihydroxyphenylacetaldehyde + Ammonia + Hydrogen peroxide (R04300, EC 1.4.3.21). Catalysed by primary-amine oxidase: IRJ34_17935.
- L-Tyrosine <=> 3-(4-Hydroxyphenyl)pyruvate. L-Tyrosine + 2-Oxoglutarate <=> 3-(4-Hydroxyphenyl)pyruvate + L-Glutamate (R00734, EC 2.6.1.1, 2.6.1.9). Catalysed by aspartate aminotransferase: IRJ34_07825, IRJ34_14880; histidinol-phosphate aminotransferase: IRJ34_08030, IRJ34_19365.
- Coniferyl alcohol <=> Guaiacyl lignin (R02596, EC 1.11.1.21). Catalysed by catalase-peroxidase: katG.
- 4-Coumaryl alcohol <=> p-Hydroxyphenyl lignin (R04007, EC 1.11.1.21). Catalysed by catalase-peroxidase: katG.
- Isopentenyl diphosphate + Geranyl diphosphate <=> 2-cis,6-trans-Farnesyl diphosphate. Geranyl diphosphate + Isopentenyl diphosphate <=> 2-cis,6-trans-Farnesyl diphosphate + Diphosphate (R08528, EC 2.5.1.68). Catalysed by short-chain Z-isoprenyl diphosphate synthase: IRJ34_06255.
- Dimethylallyl diphosphate <=> tRNA containing 6-isopentenyladenosine. Dimethylallyl diphosphate + tRNA adenine <=> Diphosphate + tRNA containing 6-isopentenyladenosine (R01122, EC 2.5.1.75). Catalysed by tRNA dimethylallyltransferase: miaA (IRJ34_07995).
- Dimethylallyl diphosphate <=> 1-Hydroxy-2-methyl-2-butenyl 4-diphosphate. Dimethylallyl diphosphate + 2 Oxidized ferredoxin + H2O <=> 1-Hydroxy-2-methyl-2-butenyl 4-diphosphate + 2 Reduced ferredoxin + 2 H+ (R08210, EC 1.17.7.4). Catalysed by 4-hydroxy-3-methylbut-2-en-1-yl diphosphate reductase: IRJ34_14105.
- Menaquinone <=> Menaquinol. Menaquinone + H+ + NADH <=> Menaquinol + NAD+ (R02964, EC 1.6.5.2). Catalysed by NAD(P)H dehydrogenase (quinone): IRJ34_09510; NAD(P)H dehydrogenase (quinone): IRJ34_01710.
- Phylloquinol <=> Phylloquinone. Phylloquinone + NADH + H+ <=> Phylloquinol + NAD+ (R03816, EC 1.6.5.2). Catalysed by NAD(P)H dehydrogenase (quinone): IRJ34_09510; NAD(P)H dehydrogenase (quinone): IRJ34_01710.
- L-Valine <=> 3-Methyl-2-oxobutanoic acid. L-Valine + Pyruvate <=> 3-Methyl-2-oxobutanoic acid + L-Alanine (R01215, EC 2.6.1.66). Catalysed by alanine-synthesizing transaminase: IRJ34_14130, IRJ34_17905.
- 2-Oxoglutarate <=> Succinyl-CoA. 2-Oxoglutarate + CoA + NAD+ <=> Succinyl-CoA + CO2 + NADH + H+ (R08549, EC 1.2.1.105). Catalysed by dihydrolipoyl dehydrogenase: lpdA; multifunctional 2-oxoglutarate metabolism enzyme: IRJ34_13205.
- L-Glutamate <=> 2-Oxoglutarate. 2 L-Glutamate + NADP+ <=> L-Glutamine + 2-Oxoglutarate + NADPH + H+ (R00114, EC 1.4.1.13). Catalysed by glutamate synthase (NADPH) large chain: gltB (IRJ34_09225); glutamate synthase (NADPH) small chain: IRJ34_09230.
- L-Glutamate <=> L-Glutamyl 5-phosphate. ATP + L-Glutamate <=> ADP + L-Glutamyl 5-phosphate (R00239, EC 2.7.2.11). Catalysed by glutamate 5-kinase: proB (IRJ34_11875).
- L-Glutamate <=> N-Acetyl-L-glutamate. Acetyl-CoA + L-Glutamate <=> CoA + N-Acetyl-L-glutamate (R00259, EC 2.3.1.1). Catalysed by amino-acid N-acetyltransferase: IRJ34_00770; glutamate N-acetyltransferase / amino-acid N-acetyltransferase: argJ (IRJ34_08180).
- N-Acetyl-L-glutamate <=> N-Acetyl-L-glutamate 5-phosphate. ATP + N-Acetyl-L-glutamate <=> ADP + N-Acetyl-L-glutamate 5-phosphate (R02649, EC 2.7.2.8). Catalysed by acetylglutamate kinase: argB (IRJ34_08185).
- Links L-2,4-Diaminobutanoate and 1,3-Diaminopropane. L-2,4-Diaminobutanoate <=> 1,3-Diaminopropane + CO2 (R07650, EC 4.1.1.86). Catalysed by L-2,4-diaminobutyrate decarboxylase: IRJ34_01185.
- Uroporphyrinogen I <=> Coproporphyrinogen I. Uroporphyrinogen I <=> Coproporphyrinogen I + 4 CO2 (R04972, EC 4.1.1.37). Catalysed by uroporphyrinogen decarboxylase: hemE.
- Coproporphyrinogen III <=> Coproporphyrin III. Coproporphyrinogen III + 3 Oxygen <=> Coproporphyrin III + 3 Hydrogen peroxide (R04178, EC 1.3.3.15). Catalysed by protoporphyrinogen/coproporphyrinogen III oxidase: hemG.
- Heme <=> Heme O. Heme + H2O + trans,trans-Farnesyl diphosphate <=> Heme O + Diphosphate (R07411, EC 2.5.1.141). Catalysed by heme o synthase: IRJ34_10590.
- Heme O <=> Heme A. Heme O + H2O + 2 Acceptor <=> Heme A + 2 Reduced acceptor (R07412, EC 1.17.99.9). Catalysed by heme a synthase: IRJ34_10615.
- 3-Phospho-D-glycerate <=> 3-Phospho-D-glyceroyl phosphate. ATP + 3-Phospho-D-glycerate <=> ADP + 3-Phospho-D-glyceroyl phosphate (R01512, EC 2.7.2.3). Catalysed by phosphoglycerate kinase: IRJ34_10540.
- 3-Phospho-D-glycerate <=> 3-Phosphonooxypyruvate. 3-Phospho-D-glycerate + NAD+ <=> 3-Phosphonooxypyruvate + NADH + H+ (R01513, EC 1.1.1.95). Catalysed by D-3-phosphoglycerate dehydrogenase / 2-oxoglutarate reductase: serA (IRJ34_12600).
- L-Serine <=> Pyruvate. L-Serine <=> Pyruvate + Ammonia (R00220, EC 4.3.1.17, 4.3.1.19). Catalysed by L-serine dehydratase: IRJ34_04695, IRJ34_19030, IRJ34_19755; threonine dehydratase: ilvA (IRJ34_06215), IRJ34_18510.
- L-Serine <=> O-Phospho-L-serine. O-Phospho-L-serine + H2O <=> L-Serine + Orthophosphate (R00582, EC 3.1.3.3). Catalysed by phosphoserine phosphatase: serB (IRJ34_10735).
- O-Phospho-L-serine <=> 3-Phosphonooxypyruvate. O-Phospho-L-serine + 2-Oxoglutarate <=> 3-Phosphonooxypyruvate + L-Glutamate (R04173, EC 2.6.1.52). Catalysed by phosphoserine aminotransferase: serC (IRJ34_04825).
- L-Serine <=> L-Cysteine. L-Serine + Hydrogen sulfide <=> L-Cysteine + H2O (R00891, EC 4.2.1.22). Catalysed by cystathionine beta-synthase: IRJ34_15185, IRJ34_18105.
- L-Serine <=> L-Cystathionine. L-Serine + L-Homocysteine <=> L-Cystathionine + H2O (R01290, EC 4.2.1.22). Catalysed by cystathionine beta-synthase: IRJ34_15185, IRJ34_18105.
- 2-(2'-Methylthio)ethylmalic acid <=> 3-(2'-Methylthio)ethylmalic acid (R08620, EC 4.2.1.170). Catalysed by 3-isopropylmalate/(R)-2-methylmalate dehydratase large subunit: leuC.
- 2-Oxo-5-methylthiopentanoic acid <=> Homomethionine. 2-Oxo-5-methylthiopentanoic acid + L-Amino acid <=> Homomethionine + 2-Oxo acid (R08622, EC 2.6.1.-). Catalysed by branched-chain amino acid aminotransferase: IRJ34_12555.
- L-Homocysteine <=> L-Methionine. 5-Methyltetrahydropteroyltri-L-glutamate + L-Homocysteine <=> Tetrahydropteroyltri-L-glutamate + L-Methionine (R04405, EC 2.1.1.14). Catalysed by 5-methyltetrahydropteroyltriglutamate--homocysteine methyltransferase: IRJ34_20195.
- L-Homocysteine <=> L-Methionine. S-Methyl-L-methionine + L-Homocysteine <=> 2 L-Methionine (R11063, EC 2.1.1.10). Catalysed by homocysteine S-methyltransferase: mmuM (IRJ34_15510).
- D-Glycerate <=> 2-Phospho-D-glycerate. D-Glycerate + ATP <=> 2-Phospho-D-glycerate + ADP (R08572, EC 2.7.1.165). Catalysed by glycerate 2-kinase: IRJ34_00330, IRJ34_17375.
- 2-Phospho-D-glycerate <=> Phosphoenolpyruvate. 2-Phospho-D-glycerate <=> Phosphoenolpyruvate + H2O (R00658, EC 4.2.1.11). Catalysed by enolase 1/2/3: eno (IRJ34_06120).
- 2-Phospho-D-glycerate <=> 3-Phospho-D-glycerate (R01518, EC 5.4.2.11). Catalysed by 2,3-bisphosphoglycerate-dependent phosphoglycerate mutase: IRJ34_04010.
- Ammonia <=> L-Glutamine. L-Glutamine + H2O <=> L-Glutamate + Ammonia (R00256, EC 3.5.1.2, 6.3.5.5). Catalysed by glutaminase: IRJ34_15435; carbamoyl-phosphate synthase large subunit: carB; carbamoyl-phosphate synthase small subunit: carA; phosphoribosylformylglycinamidine synthase subunit PurQ / glutaminase: purQ (IRJ34_02705).
- L-Proline <=> (S)-1-Pyrroline-5-carboxylate. L-Proline + NAD+ <=> (S)-1-Pyrroline-5-carboxylate + NADH + H+ (R01248, EC 1.5.1.2). Catalysed by pyrroline-5-carboxylate reductase: proC (IRJ34_16360).
- L-Proline <=> (S)-1-Pyrroline-5-carboxylate. L-Proline + NADP+ <=> (S)-1-Pyrroline-5-carboxylate + NADPH + H+ (R01251, EC 1.5.1.2). Catalysed by pyrroline-5-carboxylate reductase: proC.
- L-Proline <=> (S)-1-Pyrroline-5-carboxylate. L-Proline + Quinone <=> (S)-1-Pyrroline-5-carboxylate + Hydroquinone (R01253, EC 1.5.5.2). Catalysed by RHH-type transcriptional regulator, proline utilization regulon repressor / proline dehydrogenase / delta 1-pyrroline-5-carboxylate dehydrogenase: IRJ34_02870.
- ATP + Glycerol <=> ADP + sn-Glycerol 3-phosphate (R00847, EC 2.7.1.30). Catalysed by glycerol kinase: glpK (IRJ34_11355).
- Links sn-Glycerol 3-phosphate and Glycerol. sn-Glycerol 3-phosphate + H2O <=> Glycerol + Orthophosphate (R00841, EC 3.1.3.21). Catalysed by glycerol-1-phosphatase: IRJ34_08265.
- Links D-Glyceraldehyde and D-Glycerate. D-Glyceraldehyde + NAD+ + H2O <=> D-Glycerate + NADH + H+ (R01752, EC 1.2.1.3). Catalysed by aldehyde dehydrogenase (NAD+): IRJ34_10225.
- Phosphatidate <=> CDP-diacylglycerol. CTP + Phosphatidate <=> Diphosphate + CDP-diacylglycerol (R01799, EC 2.7.7.41). Catalysed by phosphatidate cytidylyltransferase: IRJ34_07545.
- Phosphatidate <=> 1-Acyl-sn-glycerol 3-phosphate. Phosphatidate + CoA <=> 1-Acyl-sn-glycerol 3-phosphate + Acyl-CoA (R02241, EC 2.3.1.51). Catalysed by 1-acyl-sn-glycerol-3-phosphate acyltransferase: IRJ34_08380, IRJ34_08470, IRJ34_10505, IRJ34_12475.
- Phosphatidylcholine <=> 1,2-Diacyl-sn-glycerol. Phosphatidylcholine + H2O <=> 1,2-Diacyl-sn-glycerol + Choline phosphate (R01312, EC 3.1.4.3). Catalysed by phospholipase C: IRJ34_03960, IRJ34_15175.
- 1,2-Diacyl-sn-glycerol <=> Phosphatidate. ATP + 1,2-Diacyl-sn-glycerol <=> ADP + Phosphatidate (R02240, EC 2.7.1.107). Catalysed by diacylglycerol kinase (ATP): IRJ34_13620.
- Phosphatidylethanolamine <=> 1,2-Diacyl-sn-glycerol. Phosphatidylethanolamine + H2O <=> 1,2-Diacyl-sn-glycerol + Ethanolamine phosphate (R02052, EC 3.1.4.3). Catalysed by phospholipase C: IRJ34_03960, IRJ34_15175.
- ADP <=> ATP. ATP + NDP <=> ADP + Nucleoside triphosphate (R00331, EC 2.7.4.6). Catalysed by nucleoside-diphosphate kinase: ndk (IRJ34_11910).
- L-Glutamate 5-semialdehyde <=> L-Glutamyl 5-phosphate. L-Glutamate 5-semialdehyde + Orthophosphate + NADP+ <=> L-Glutamyl 5-phosphate + NADPH + H+ (R03313, EC 1.2.1.41). Catalysed by glutamate-5-semialdehyde dehydrogenase: IRJ34_11870.
- N-Acetyl-L-glutamate 5-semialdehyde <=> N-Acetyl-L-glutamate 5-phosphate. N-Acetyl-L-glutamate 5-semialdehyde + Orthophosphate + NADP+ <=> N-Acetyl-L-glutamate 5-phosphate + NADPH + H+ (R03443, EC 1.2.1.38). Catalysed by N-acetyl-gamma-glutamyl-phosphate reductase: argC (IRJ34_08175).
- N-Methylputrescine <=> 1-Methylpyrrolinium. N-Methylputrescine + Oxygen + H+ <=> 1-Methylpyrrolinium + Hydrogen peroxide + Ammonia (R04027, EC 1.4.3.21). Catalysed by primary-amine oxidase: IRJ34_17935.

Name of this pathway: Biosynthesis of secondary metabolites - Paenarthrobacter sp. GOM3
KEGG pathway pago01110
